AGORA2 Escherichia coli EC1850: ROS detoxification
Organism: Escherichia coli EC1850
3 reactions and 12 genes.

reaction | equation | compartment | EC | gene rule | PMID
Superoxide Dismutase | 2 H+ + 2 superoxide => Hydrogen peroxide + O2 | cytosol | 1.15.1.1 | BB97_RS02130 or (BB97_RS14560 or WP_000007283.1) or (BB97_RS14605 or BB97_RS19325) or WP_001297064.1 or WP_001296937.1 | -
hydrogen peroxide reductase (thioredoxin) | Hydrogen peroxide + Reduced thioredoxin => 2 H2O + Oxidized thioredoxin | cytosol | 1.11.1.7 | BB97_RS02770 | -
Hydrogen-Peroxide:Hydrogen-Peroxide Oxidoreductase Ec:1.11.1.6 | 2 Hydrogen peroxide => 2 H2O + O2 | cytosol | 1.11.1.6 | (BB97_RS18835 or BB97_RS01930 or BB97_RS14180 or WP_000488340.1) or (BB97_RS14180 or BB97_RS01930 or BB97_RS18835 or WP_000488340.1) | -